Organism: Fusobacterium nucleatum subsp. animalis 7_1
Category: Metabolite Pathway / Metabolic
Propagated by homology from SMP0002094

Summary
Thioredoxins are a class of proteins that are used in redox reactions, and are found in all living organisms. In humans, they respond to reactive oxygen species, while in plants they are important for growth, photosynthesis, flowering and seed formation. In E. coli, thioredoxins catalyze a number of redox reactions, and are important in stress response, as well as other functions. In this pathway, oxidized thioredoxin is reduced by thioredoxin reductase, in order to form reduced thioredoxin. This reaction also uses NADPH as a cofactor. Reduced thioredoxin then, as part of a redox reaction, acts as the oxidizing agent and converts an oxidized electron acceptor into a reduced electron acceptor. This then produces oxidized thioredoxin, which can be further reduced and reused in other redox reactions.

Pathway: Thioredoxin Pathway (SMP0356013)